418136.12 (emmamglass/Bacterial_Pathogens_GENRE_Database): Thiamine metabolism
Organism: Francisella tularensis subsp. tularensis WY96-3418
5 reactions and 5 genes.
The model file names no subsystems; reactions are grouped by the subsystem or pathway that their identifiers have in BiGG, VMH, KEGG or MetaCyc, so a group may be only a fragment of its pathway.
The model names genes by KEGG entries, such as lol:LACOL_1642. These are probably homologs, not this organism's own genes.

- 4-Methyl-5--2-hydroxyethyl-thiazole + ATP <=> 4-Methyl-5--2-phosphoethyl-thiazole + ADP + H+ in the cytosol. Hydroxyethylthiazole Kinase (EC 2.7.1.50), encoded by lol:LACOL_1642.
- Pyruvate + H+ + Glyceraldehyde3-phosphate => 1-deoxy-D-xylulose5-phosphate + CO2 in the cytosol. 1-Deoxy-D-Xylulose-5-Phosphate Synthase (EC 2.2.1.7), encoded by ftu:FTT_1018c.
- Thiamin + ATP <=> AMP + TPP + H+ in the cytosol. Thiamine Pyrophosphokinase (EC 2.7.6.2), encoded by ftw:FTW_1482.
- H2O + TPP <=> Phosphate + H+ + Thiamine phosphate in the cytosol. Thiamin Diphosphate Phosphohydrolase (EC 3.6.1.15), encoded by psuu:Psuf_007680 or ftw:FTW_1587.
- Thiamine phosphate + H2O => Phosphate + H+ + Thiamin in the cytosol. Rxnqt-4191.D (EC 3.1.3.-, 3.1.3.100, 3.1.3.2), encoded by psuu:Psuf_007680 or ftw:FTW_1587.